# Homologous recombination - Cobetia sp. D5
KEGG pathway cobd03440
Organism: Cobetia sp. D5 (Prokaryotes > Bacteria > other Gammaproteobacteria > Cobetia)
Derived from the reference map by orthology, which does not show that the pathway is active here.
Only part of this genome's gene assignments is listed here.
Class: Genetic Information Processing > Replication and repair

Homologous recombination (HR) is essential for the accurate repair of DNA double-strand breaks (DSBs), potentially lethal lesions. HR takes place in the late S-G2 phase of the cell cycle and involves the generation of a single-stranded region of DNA, followed by strand invasion, formation of a Holliday junction, DNA synthesis using the intact strand as a template, branch migration and resolution. It is investigated that RecA/Rad51 family proteins play a central role. The breast cancer susceptibility protein Brca2 and the RecQ helicase BLM (Bloom syndrome mutated) are tumor suppressors that maintain genome integrity, at least in part, through HR.

Genes:
- pnp (U0O11_00770): polyribonucleotide nucleotidyltransferase [K00962; EC 2.7.7.8]
- ruvC (U0O11_08320): crossover junction endodeoxyribonuclease RuvC [K01159; EC 3.1.21.10]
- dnaB (U0O11_01595): replicative DNA helicase [K02314; EC 5.6.2.3]
- dnaG (U0O11_15185): DNA primase [K02316; EC 2.7.7.101]
- polA (U0O11_01080): DNA polymerase I [K02335; EC 2.7.7.7]
- dnaE (U0O11_15705): DNA polymerase III subunit alpha [K02337; EC 2.7.7.7]
- dnaN (U0O11_00010): DNA polymerase III subunit beta [K02338; EC 2.7.7.7]
- holA (U0O11_02965): DNA polymerase III subunit delta [K02340; EC 2.7.7.7]
- dnaX (U0O11_13940): DNA polymerase III subunit gamma/tau [K02343; EC 2.7.7.7]
- ssb (U0O11_16675): single-strand DNA-binding protein [K03111]
- ruvB (U0O11_08330): holliday junction DNA helicase RuvB [K03551; EC 5.6.2.4]
- recA (U0O11_15465): recombination protein RecA [K03553]
- recD (U0O11_02375): exodeoxyribonuclease V alpha subunit [K03581; EC 3.1.11.5]
- recB (U0O11_02370): exodeoxyribonuclease V beta subunit [K03582; EC 3.1.11.5]
- recC (U0O11_02365): exodeoxyribonuclease V gamma subunit [K03583; EC 3.1.11.5]
- recO (U0O11_04625): DNA repair protein RecO (recombination protein O) [K03584]
- recF (U0O11_00015): DNA replication and repair protein RecF [K03629]
- recN (U0O11_00645): DNA repair protein RecN (Recombination protein N) [K03631]
- recG (U0O11_17255): ATP-dependent DNA helicase RecG [K03655; EC 5.6.2.4]
- U0O11_04495: ATP-dependent helicase [K03657; EC 5.6.2.4]
- U0O11_15565: primosomal protein N' [K04066; EC 5.6.2.4]
